Pathway: Biosynthesis of nucleotide sugars - Coraliomargarita akajimensis
KEGG pathway caa01250
Organism: Coraliomargarita akajimensis (Prokaryotes > Bacteria > Verrucomicrobiota > Coraliomargarita)
Derived from the reference map by orthology, which does not show that the pathway is active here.
Class: Pathway map

## UDP-Glc biosynthesis, Glc => UDP-Glc (module M00549, complete in this genome)
1) alpha-D-Glucose => alpha-D-Glucose 6-phosphate. ATP + alpha-D-Glucose <=> ADP + alpha-D-Glucose 6-phosphate (R01786, EC 2.7.1.2). Catalysed by glucokinase: Caka_1721.
2) alpha-D-Glucose 6-phosphate => D-Glucose 1-phosphate. D-Glucose 1-phosphate <=> alpha-D-Glucose 6-phosphate (R00959, EC 5.4.2.2). Catalysed by phosphoglucomutase: Caka_1909.
3) D-Glucose 1-phosphate => UDP-glucose. UTP + D-Glucose 1-phosphate <=> Diphosphate + UDP-glucose (R00289, EC 2.7.7.64, 2.7.7.9). Catalysed by UTP--glucose-1-phosphate uridylyltransferase: Caka_1815; UDP-sugar pyrophosphorylase: Caka_1908.

## GDP-L-Fuc biosynthesis, GDP-Man => GDP-L-Fuc (module M01016, complete in this genome)
1) GDP-mannose => GDP-4-dehydro-6-deoxy-D-mannose. GDP-mannose <=> GDP-4-dehydro-6-deoxy-D-mannose + H2O (R00888, EC 4.2.1.47). Catalysed by GDPmannose 4,6-dehydratase: Caka_2418.
2) GDP-4-dehydro-6-deoxy-D-mannose => GDP-L-fucose. GDP-L-fucose + NADP+ <=> GDP-4-dehydro-6-deoxy-D-mannose + NADPH + H+ (R05692, EC 1.1.1.271). Catalysed by GDP-L-fucose synthase: Caka_2419.

## UDP-GlcA/GalA biosynthesis, UDP-Glc => UDP-GlcA => UDP-GalA (module M00999, complete in this genome)
1) UDP-glucose => UDP-glucuronate. UDP-glucose + H2O + 2 NAD+ <=> UDP-glucuronate + 2 NADH + 2 H+ (R00286, EC 1.1.1.22). Catalysed by UDPglucose 6-dehydrogenase: Caka_1567.
2) UDP-glucuronate <=> UDP-D-galacturonate (R01385, EC 5.1.3.6). Catalysed by UDP-glucuronate 4-epimerase: Caka_1997.

## UDP-MurNAc biosynthesis, Fru-6P => UDP-MurNAc (module M00995, partly present)
1) D-Fructose 6-phosphate => D-Glucosamine 6-phosphate. L-Glutamine + D-Fructose 6-phosphate <=> L-Glutamate + D-Glucosamine 6-phosphate (R00768, EC 2.6.1.16). Catalysed by glutamine---fructose-6-phosphate transaminase (isomerizing): Caka_2459.
2) D-Glucosamine 6-phosphate => alpha-D-Glucosamine 1-phosphate. alpha-D-Glucosamine 1-phosphate <=> D-Glucosamine 6-phosphate (R02060, EC 5.4.2.10). Catalysed by phosphoglucosamine mutase: Caka_2955.
3) alpha-D-Glucosamine 1-phosphate => N-Acetyl-alpha-D-glucosamine 1-phosphate. Acetyl-CoA + alpha-D-Glucosamine 1-phosphate <=> CoA + N-Acetyl-alpha-D-glucosamine 1-phosphate (R05332, EC 2.3.1.157). Catalysed by glucosamine-1-phosphate N-acetyltransferase: Caka_1053.
4) N-Acetyl-alpha-D-glucosamine 1-phosphate => UDP-N-acetyl-alpha-D-glucosamine. Reaction R00416. No gene is listed for this step.
5) UDP-N-acetyl-alpha-D-glucosamine => UDP-N-acetyl-3-(1-carboxyvinyl)-D-glucosamine. Phosphoenolpyruvate + UDP-N-acetyl-alpha-D-glucosamine <=> UDP-N-acetyl-3-(1-carboxyvinyl)-D-glucosamine + Orthophosphate (R00660, EC 2.5.1.7). Catalysed by UDP-N-acetylglucosamine 1-carboxyvinyltransferase: Caka_1954.
6) UDP-N-acetyl-3-(1-carboxyvinyl)-D-glucosamine => UDP-N-acetylmuramate. Reaction R03191 or R03192. No gene is listed for this step.

## CMP-KDO biosynthesis, ribulose-5P => CMP-KDO (module M00063, partly present)
1) D-Ribulose 5-phosphate => D-Arabinose 5-phosphate. D-Arabinose 5-phosphate <=> D-Ribulose 5-phosphate (R01530, EC 5.3.1.13). Catalysed by arabinose-5-phosphate isomerase: Caka_2350.
2) D-Arabinose 5-phosphate => 3-Deoxy-D-manno-octulosonate 8-phosphate. 3-Deoxy-D-manno-octulosonate 8-phosphate + Orthophosphate <=> Phosphoenolpyruvate + D-Arabinose 5-phosphate + H2O (R03254, EC 2.5.1.55). Catalysed by 2-dehydro-3-deoxyphosphooctonate aldolase (KDO 8-P synthase): Caka_1819.
3) 3-Deoxy-D-manno-octulosonate 8-phosphate => 3-Deoxy-D-manno-octulosonate. Reaction R03350. No gene is listed for this step.
4) 3-Deoxy-D-manno-octulosonate => CMP-3-deoxy-D-manno-octulosonate. CTP + 3-Deoxy-D-manno-octulosonate <=> Diphosphate + CMP-3-deoxy-D-manno-octulosonate (R03351, EC 2.7.7.38). Catalysed by 3-deoxy-manno-octulosonate cytidylyltransferase (CMP-KDO synthetase): Caka_1858.

## GDP-D-Rha4N biosynthesis, Fru-6P => GDP-D-Rha4N (module M01006, partly present)
1) D-Fructose 6-phosphate <=> D-Mannose 6-phosphate. D-Mannose 6-phosphate <=> D-Fructose 6-phosphate (R00772, EC 5.3.1.8). Catalysed by mannose-6-phosphate isomerase: Caka_2054.
2) D-Mannose 6-phosphate => D-Mannose 1-phosphate. Reaction R01818. No gene is listed for this step.
3) D-Mannose 1-phosphate => GDP-mannose. GTP + D-Mannose 1-phosphate <=> Diphosphate + GDP-mannose (R00885, EC 2.7.7.13). Catalysed by mannose-1-phosphate guanylyltransferase: Caka_2492.
4) GDP-mannose => GDP-4-dehydro-6-deoxy-D-mannose. Reaction R00888 (Caka_2418), as in step 1 of module M01016.
5) GDP-4-dehydro-6-deoxy-D-mannose => GDP-4-amino-4,6-dideoxy-alpha-D-mannose. Reaction R10460. No gene is listed for this step.

## CDP-Abe biosynthesis, Glc-1P => CDP-Abe (module M01030, partly present)
1) D-Glucose 1-phosphate => CDP-glucose. CTP + D-Glucose 1-phosphate <=> Diphosphate + CDP-glucose (R00956, EC 2.7.7.33). Catalysed by glucose-1-phosphate cytidylyltransferase: Caka_0400.
2) CDP-glucose => CDP-4-dehydro-6-deoxy-D-glucose. CDP-glucose <=> CDP-4-dehydro-6-deoxy-D-glucose + H2O (R02426, EC 4.2.1.45). Catalysed by CDP-glucose 4,6-dehydratase: Caka_0401.
3) CDP-4-dehydro-6-deoxy-D-glucose => CDP-4-dehydro-3,6-dideoxy-D-glucose. Reaction R03391 or R03392. No gene is listed for this step.
4) CDP-4-dehydro-3,6-dideoxy-D-glucose => CDP-abequose. Reaction R08711. No gene is listed for this step.

## dTDP-6-deoxy-L-Tal biosynthesis, Glc-1P => dTDP-6-deoxy-L-Tal (module M01022, partly present)
1) D-Glucose 1-phosphate => dTDP-glucose. Reaction R02328. No gene is listed for this step.
2) dTDP-glucose => dTDP-4-oxo-6-deoxy-D-glucose. dTDP-glucose <=> dTDP-4-oxo-6-deoxy-D-glucose + H2O (R06513, EC 4.2.1.46). Catalysed by dTDP-glucose 4,6-dehydratase: Caka_2554.
3) dTDP-4-oxo-6-deoxy-D-glucose <=> dTDP-4-dehydro-beta-L-rhamnose (R06514, EC 5.1.3.13). Catalysed by dTDP-4-dehydrorhamnose 3,5-epimerase: Caka_0402.
4) dTDP-4-dehydro-beta-L-rhamnose => dTDP-6-deoxy-beta-L-talose. Reaction R10190 or R02776. No gene is listed for this step.

## Further reactions
UDP-N-acetyl-2-amino-2-deoxy-D-glucuronate => UDP-2-acetamido-2-deoxy-alpha-D-ribo-hex-3-uluronate. UDP-N-acetyl-2-amino-2-deoxy-D-glucuronate + NAD+ <=> UDP-2-acetamido-2-deoxy-alpha-D-ribo-hex-3-uluronate + NADH + H+ (R10140, EC 1.1.1.335). Catalysed by UDP-N-acetyl-2-amino-2-deoxyglucuronate dehydrogenase: Caka_2925.
UDP-glucuronate => UDP-D-xylose. UDP-glucuronate <=> UDP-D-xylose + CO2 (R01384, EC 4.1.1.35). Catalysed by UDP-glucuronate decarboxylase: Caka_1098.
D-Glucuronate 1-phosphate => UDP-glucuronate. UTP + D-Glucuronate 1-phosphate <=> Diphosphate + UDP-glucuronate (R01381, EC 2.7.7.64). Catalysed by UDP-sugar pyrophosphorylase: Caka_1908.
alpha-D-Galactose => alpha-D-Galactose 1-phosphate. ATP + alpha-D-Galactose <=> ADP + alpha-D-Galactose 1-phosphate (R01092, EC 2.7.1.6). Catalysed by galactokinase: Caka_0701.
beta-L-Arabinose 1-phosphate => UDP-L-arabinose. UTP + beta-L-Arabinose 1-phosphate <=> Diphosphate + UDP-L-arabinose (R03077, EC 2.7.7.64). Catalysed by UDP-sugar pyrophosphorylase: Caka_1908.
UDP-glucose <=> UDP-alpha-D-galactose (R00291, EC 5.1.3.2). Catalysed by UDP-glucose 4-epimerase: Caka_1849, Caka_2300.
D-Glucose 1-phosphate => ADP-glucose. ATP + D-Glucose 1-phosphate <=> Diphosphate + ADP-glucose (R00948, EC 2.7.7.27). Catalysed by glucose-1-phosphate adenylyltransferase: Caka_2460.
alpha-D-Glucose 6-phosphate <=> D-Fructose 6-phosphate (R13199, EC 5.3.1.9). Catalysed by glucose-6-phosphate isomerase: Caka_2326.

## Modules complete in this genome
UDP-Glc biosynthesis, Glc => UDP-Glc (M00549)
GDP-L-Fuc biosynthesis, GDP-Man => GDP-L-Fuc (M01016)
UDP-GlcA/GalA biosynthesis, UDP-Glc => UDP-GlcA => UDP-GalA (M00999)
